Taurine and hypotaurine metabolism in Mus musculus
Subsystem of Mus musculus (SchroederLabWSU/ecMMU1868-TPS), a genome-scale metabolic model of Mus musculus. It holds 14 reactions and 6 genes.

reaction | equation | compartment | EC | gene rule | PMID
CYSAMO_cho: Cysteamine oxygenase | Cysteamine + Oxygen → Proton + Hypotaurine | cytoplasm | 1.13.11.19 | Ado | -
HYPTROX_cho: Hypotaurine oxidase | 2 Hypotaurine + Oxygen → 2 Taurine | cytoplasm | - | - | -
TAURtcx: Taurine transport (sodium symport) (cytosol to peroxisome) | Sodium [cytoplasm] + Taurine [cytoplasm] → Sodium [peroxisome] + Taurine [peroxisome] | several | - | Slc6a6 | -
TAURtcx_REV: Taurine transport (sodium symport) (cytosol to peroxisome) (reversible) | Sodium [peroxisome] + Taurine [peroxisome] → Sodium [cytoplasm] + Taurine [cytoplasm] | several | - | Slc6a6 | -
r0381_REV: Hypotaurine:NAD+ oxidoreductase Taurine and hypotaurine metabolism EC:1.8.1.3 (reversible) | Proton + Nicotinamide Adenine Dinucleotide - Reduced + Taurine → Water + Hypotaurine + Nicotinamide Adenine Dinucleotide | cytoplasm | - | - | -
r0381: Hypotaurine:NAD+ oxidoreductase Taurine and hypotaurine metabolism EC:1.8.1.3 | Water + Hypotaurine + Nicotinamide Adenine Dinucleotide → Proton + Nicotinamide Adenine Dinucleotide - Reduced + Taurine | cytoplasm | - | - | -
CYSO: Cysteine oxidase | L-Cysteine + Oxygen → 3-Sulfino-L-Alanine + 2 Proton | cytoplasm | 1.13.11.20 | Cdo1 | -
3SALACBOXL_cho_EXP_1: 3-Sulfino-L-alanine carboxy-lyase | 3-Sulfino-L-Alanine + 2 Proton → Carbon Dioxide + Hypotaurine | cytoplasm | 4.1.1.29 | Csad | -
3SALACBOXL_cho_EXP_2: 3-Sulfino-L-alanine carboxy-lyase | 3-Sulfino-L-Alanine + 2 Proton → Carbon Dioxide + Hypotaurine | cytoplasm | 4.1.1.29 | Gad1 | -
3SALACBOXL_cho_EXP_3: 3-Sulfino-L-alanine carboxy-lyase | 3-Sulfino-L-Alanine + 2 Proton → Carbon Dioxide + Hypotaurine | cytoplasm | 4.1.1.29 | Gad2 | -
3SALAOX: Cysteinesulfinic acid oxidase | 2 3-Sulfino-L-Alanine + 2 Proton + Oxygen → 2 L-Cysteic Acid | cytoplasm | - | - | -
LCYSTCBOXL_EXP_1: 3-Sulfoalanine carboxy-lyase | L-Cysteic Acid + Proton → Carbon Dioxide + Taurine | cytoplasm | 4.1.1.15, 4.1.1.29 | Csad | -
LCYSTCBOXL_EXP_2: 3-Sulfoalanine carboxy-lyase | L-Cysteic Acid + Proton → Carbon Dioxide + Taurine | cytoplasm | 4.1.1.15, 4.1.1.29 | Gad1 | -
LCYSTCBOXL_EXP_3: 3-Sulfoalanine carboxy-lyase | L-Cysteic Acid + Proton → Carbon Dioxide + Taurine | cytoplasm | 4.1.1.15, 4.1.1.29 | Gad2 | -